Escherichia coli str. K-12 substr. MG1655 merged with RP_model_1_1 (brsynth/rptools): metacyc:pyrimidine deoxyribonucleotides de novo biosynthesis III
Organism: Escherichia coli K-12
8 reactions and 10 genes.
The model file names no subsystems; reactions are grouped by the subsystem or pathway that their identifiers have in BiGG, VMH, KEGG or MetaCyc, so a group may be only a fragment of its pathway.

1. R16AA0DCC, EC 2.7.4.6
   dCTP + ADP <-> ATP + dCDP  (cytoplasm)
   Genes: KAD_ECOLI or NDK_ECOLI
   Rhea 27678, 27679; KEGG R02326; MetaNetX MNXR101939

2. R1CA49BF6, EC 2.7.4.12, 2.7.4.13, 2.7.4.9
   dTDP + ADP <-> dTMP + ATP  (cytoplasm)
   Genes: KTHY_ECOLI
   Rhea 13517, 13518; KEGG R02094; MetaNetX MNXR97804

3. R47B0699A, EC 2.7.4.6
   dTDP + ATP <-> dTTP + ADP  (cytoplasm)
   Genes: KAD_ECOLI or NDK_ECOLI
   Rhea 27682, 27683; KEGG R02093; MetaNetX MNXR101937

4. R784301B1, EC 1.17.4.1
   H(+) + UDP + thioredoxin -> thioredoxin disulfide + H2O + dUDP  (cytoplasm)
   Genes: (RIR1_ECOLI and RIR2_ECOLI and THIO2_ECOLI) or (RIR1_ECOLI and RIR2_ECOLI and THIO_ECOLI)
   KEGG R02018; MetaNetX MNXR104066

5. R887C9CD5, EC 2.7.4.6
   ATP + dUDP <-> dUTP + ADP  (cytoplasm)
   Genes: KAD_ECOLI or NDK_ECOLI
   Rhea 28582, 28583; KEGG R02331; MetaNetX MNXR101938

6. R562E14E9, EC 3.6.1.-, 3.6.1.23, 3.6.1.9
   H2O + dUTP -> H(+) + diphosphate + dUMP  (cytoplasm)
   Genes: DUT_ECOLI or NUDI_ECOLI
   Rhea 10248, 10249; KEGG R02100; MetaNetX MNXR97822

7. RB48251FC, EC 3.6.1.15, 3.6.1.5
   H2O + CTP -> H(+) + CDP + phosphate  (cytoplasm)
   Genes: RSGA_ECOLI
   Rhea 29387, 29388; KEGG R00569; MetaNetX MNXR102045

8. R7F408F74, EC 1.17.4.1, 1.17.4.2
   H(+) + CDP + thioredoxin -> thioredoxin disulfide + H2O + dCDP  (cytoplasm)
   Genes: (RIR1_ECOLI and RIR2_ECOLI and THIO2_ECOLI) or (RIR1_ECOLI and RIR2_ECOLI and THIO_ECOLI)
   KEGG R02024; MetaNetX MNXR104064

Genes: KAD_ECOLI, NDK_ECOLI, KTHY_ECOLI, DUT_ECOLI, NUDI_ECOLI, RIR1_ECOLI, RIR2_ECOLI, THIO2_ECOLI, THIO_ECOLI, RSGA_ECOLI